PHAs Metabolism in an organism or community that the file does not name
Subsystem of SRR9220484.asm1 (Gibbons-Lab/2021_microbiome_course_data), a genome-scale metabolic model of an organism or community that the file does not name. It holds 96 reactions and 4 genes.
The model file names no subsystems; reactions are grouped by the subsystem or pathway that their identifiers have in BiGG, VMH, KEGG or MetaCyc, so a group may be only a fragment of its pathway.

- (R)-3-Hydroxyoctanoyl-[acyl-carrier protein] + Coenzyme A <-> Acyl carrier protein + (R)-Hydroxyoctanoyl-CoA in the cytosol. 3 Hydroxyacyl ACPCoA Transacylase, no gene assigned.
- (R)-Hydroxyoctanoyl-CoA <-> H2O + Trans-Oct-2-enoyl-CoA in the cytosol. 3 hydroxyacyl Coa dehydratase   3R  3 hydroxyoctanoyl CoA, encoded by k141_3_1.
- (R)-Hydroxyoctanoyl-CoA + H2O -> 3 hydroxyoctanoic acid + Coenzyme A + H+ in the cytosol. R hydroxy acyl CoA thioesterase  C80, encoded by k141_145_47.
- 3 hydroxyoctanoic acid + ATP + Coenzyme A -> (R)-Hydroxyoctanoyl-CoA + AMP + Diphosphate in the cytosol. R 3 Hydroxyacid Acyl CoA Synthetase  C80, encoded by k141_147_96.
- 3-Oxooctanoyl-CoA + H+ + Nicotinamide adenine dinucleotide phosphate - reduced <-> (R)-Hydroxyoctanoyl-CoA + Nicotinamide adenine dinucleotide phosphate in the cytosol. 3R  3 Hydroxyacyl CoANADP oxidoreductase (EC 1.1.1.36), encoded by k141_137_43.
- ATP + (R)-3-Hydroxybutanoate + Coenzyme A -> (R)-3-Hydroxybutyryl-CoA + AMP + Diphosphate in the cytosol. R 3 Hydroxyacid Acyl CoA Synthetase  C40, encoded by k141_147_96.
- 3 Hydroxy 4 acetylthiobutanyl CoA + H2O -> 3 Hydroxy 4 acetylthiobutanoic acid + Coenzyme A + H+ in the cytosol. 3 Hydroxy 4 Acetylthiobutanoyl CoA Hydrolase, encoded by k141_145_47.
- 3-Oxodecanoyl-CoA + H+ + Nicotinamide adenine dinucleotide phosphate - reduced <-> (R)-Hydroxydecanoyl-CoA + Nicotinamide adenine dinucleotide phosphate in the cytosol. 3R  3 Hydroxyacyl CoANADP oxidoreductase (EC 1.1.1.36), encoded by k141_137_43.
- (R)-Hydroxydecanoyl-CoA <-> Trans-Dec-2-enoyl-CoA + H2O in the cytosol. 3 hydroxyacyl Coa dehydratase   3R  3 hydroxydecanoyl CoA, encoded by k141_3_1.
- (R)-Hydroxydecanoyl-CoA + H2O -> 3 hydroxydecanoic acid + Coenzyme A + H+ in the cytosol. R hydroxy acyl CoA thioesterase  C100, encoded by k141_145_47.
- 3 hydroxydecanoic acid + ATP + Coenzyme A -> (R)-Hydroxydecanoyl-CoA + AMP + Diphosphate in the cytosol. R 3 Hydroxyacid Acyl CoA Synthetase  C100, encoded by k141_147_96.
- 3 oxo 4Z decenoyl CoA + H+ + Nicotinamide adenine dinucleotide phosphate - reduced <-> 3 Hydroxy 4Z decenoyl CoA + Nicotinamide adenine dinucleotide phosphate in the cytosol. 3R  3 Hydroxyacyl CoANADP oxidoreductase, encoded by k141_137_43.
- 3 Hydroxy 4Z decenoyl CoA <-> 2 trans 4 cis decadienoyl CoA + H2O in the cytosol. 3 hydroxyacyl Coa dehydratase   R  3 hydroxy  4Z  decenyl CoA, encoded by k141_3_1.
- 3 Hydroxy 4Z decenoyl CoA + H2O -> 3 Hydroxy 4Z decenic acid + Coenzyme A + H+ in the cytosol. R hydroxy phenyl acyl CoA thioesterase  C101, encoded by k141_145_47.
- 3 Hydroxy 4Z decenic acid + ATP + Coenzyme A -> 3 Hydroxy 4Z decenoyl CoA + AMP + Diphosphate in the cytosol. R 3 Hydroxyacid Acyl CoA Synthetase  C101, encoded by k141_147_96.
- 3-Oxododecanoyl-CoA + H+ + Nicotinamide adenine dinucleotide phosphate - reduced <-> (R)-3-Hydroxydodecanoyl-CoA + Nicotinamide adenine dinucleotide phosphate in the cytosol. R  Hydroxyacyl CoANADP oxidoreductase, encoded by k141_137_43.
- (R)-3-Hydroxydodecanoyl-CoA <-> Trans-Dodec-2-enoyl-CoA + H2O in the cytosol. 3 hydroxyacyl Coa dehydratase   3R  3 hydroxydodecanoyl CoA, encoded by k141_3_1.
- (R)-3-Hydroxydodecanoyl-CoA + H2O -> 3 Hydroxydodecanoic acid + Coenzyme A + H+ in the cytosol. R hydroxy acyl CoA thioesterase  C120, encoded by k141_145_47.
- 3 Hydroxydodecanoic acid + ATP + Coenzyme A -> (R)-3-Hydroxydodecanoyl-CoA + AMP + Diphosphate in the cytosol. R 3 Hydroxyacid Acyl CoA Synthetase  C120, encoded by k141_147_96.
- 3 oxo 5Z dodedecenyl CoA + H+ + Nicotinamide adenine dinucleotide phosphate - reduced <-> (R)-Hydroxydodecanoyl-5-en-CoA + Nicotinamide adenine dinucleotide phosphate in the cytosol. R  Hydroxyacyl CoANADP oxidoreductase, encoded by k141_137_43.
- (R)-Hydroxydodecanoyl-5-en-CoA <-> Trans cis dodedeca 2 5 dienoyl CoA + H2O in the cytosol. 3 hydroxyacyl Coa dehydratase   3R  3 hydroxy  5Z  dodedecenyl CoA, encoded by k141_3_1.
- (R)-Hydroxydodecanoyl-5-en-CoA + H2O -> 3 Hydroxydodecanoic 5 en acid + Coenzyme A + H+ in the cytosol. R hydroxy acyl CoA thioesterase  C121, encoded by k141_145_47.
- 3 Hydroxydodecanoic 5 en acid + ATP + Coenzyme A -> (R)-Hydroxydodecanoyl-5-en-CoA + AMP + Diphosphate in the cytosol. R 3 Hydroxyacid Acyl CoA Synthetase  C121, encoded by k141_147_96.
- 3 oxo 6Z dodedecenyl CoA + H+ + Nicotinamide adenine dinucleotide phosphate - reduced <-> 3 hydroxy 6Z dodedecenyl CoA + Nicotinamide adenine dinucleotide phosphate in the cytosol. R  Hydroxyacyl CoANADP oxidoreductase, encoded by k141_137_43.
- 3 hydroxy 6Z dodedecenyl CoA <-> Trans cis dodedec 2 6 dienoyl CoA + H2O in the cytosol. 3 hydroxyacyl Coa dehydratase   R  3 hydroxy  6Z  dodedecenyl CoA, encoded by k141_3_1.
- 3 hydroxy 6Z dodedecenyl CoA + H2O -> 3 Hydroxydodecanoic 6 en acid + Coenzyme A + H+ in the cytosol. R hydroxy acyl CoA thioesterase  C121d6, encoded by k141_145_47.
- 3 Hydroxydodecanoic 6 en acid + ATP + Coenzyme A -> 3 hydroxy 6Z dodedecenyl CoA + AMP + Diphosphate in the cytosol. R 3 Hydroxyacid Acyl CoA Synthetase  C121d6, encoded by k141_147_96.
- 3-Oxotetradecanoyl-CoA + H+ + Nicotinamide adenine dinucleotide phosphate - reduced <-> (R)-3-hydroxytetradecanoyl-coa + Nicotinamide adenine dinucleotide phosphate in the cytosol. 3R  3 Hydroxyacyl CoANADP oxidoreductase (EC 1.1.1.36), encoded by k141_137_43.
- (R)-3-hydroxytetradecanoyl-coa <-> H2O + Trans-Tetradec-2-enoyl-CoA in the cytosol. 3 hydroxyacyl Coa dehydratase   3R  3 hydroxytetradecanoyl CoA, encoded by k141_3_1.
- (R)-3-hydroxytetradecanoyl-coa + H2O -> 3 Hydroxytetradecanoic acid + Coenzyme A + H+ in the cytosol. R hydroxy acyl CoA thioesterase  C140, encoded by k141_145_47.
- 3 Hydroxytetradecanoic acid + ATP + Coenzyme A -> (R)-3-hydroxytetradecanoyl-coa + AMP + Diphosphate in the cytosol. R 3 Hydroxyacid Acyl CoA Synthetase  C140, encoded by k141_147_96.
- 3 oxo 5Z tetradecenyl CoA + H+ + Nicotinamide adenine dinucleotide phosphate - reduced <-> 3 hydroxy 5Z tetradecenyl CoA + Nicotinamide adenine dinucleotide phosphate in the cytosol. R  Hydroxyacyl CoANADP oxidoreductase, encoded by k141_137_43.
- 3 hydroxy 5Z tetradecenyl CoA <-> H2O + Trans cis tetradeca 2 5 dienoyl CoA in the cytosol. 3 hydroxyacyl Coa dehydratase   3R  3 hydroxy  5Z  tetradecenyl CoA, encoded by k141_3_1.
- 3 hydroxy 5Z tetradecenyl CoA + H2O -> 3 hydroxy 5Z tetradecenic acid + Coenzyme A + H+ in the cytosol. R hydroxy acyl CoA thioesterase  C141, encoded by k141_145_47.
- 3 hydroxy 5Z tetradecenic acid + ATP + Coenzyme A -> 3 hydroxy 5Z tetradecenyl CoA + AMP + Diphosphate in the cytosol. R 3 Hydroxyacid Acyl CoA Synthetase  C141, encoded by k141_147_96.
- 3 oxo 7Z tetradecenyl CoA + H+ + Nicotinamide adenine dinucleotide phosphate - reduced <-> (R)-3-hydroxy-cis-myristol-7-eoyl-CoA + Nicotinamide adenine dinucleotide phosphate in the cytosol. R  Hydroxyacyl CoANADP oxidoreductase, encoded by k141_137_43.
- (R)-3-hydroxy-cis-myristol-7-eoyl-CoA <-> H2O + Trans cis tetradeca 2 7 dienoyl CoA in the cytosol. 3 hydroxyacyl Coa dehydratase   3R  3 hydroxy  7Z  tetradecenyl CoA, encoded by k141_3_1.
- (R)-3-hydroxy-cis-myristol-7-eoyl-CoA + H2O -> 3 hydroxy cis myristol 7 en + Coenzyme A + H+ in the cytosol. R hydroxy acyl CoA thioesterase  C141, encoded by k141_145_47.
- 3 hydroxy cis myristol 7 en + ATP + Coenzyme A -> (R)-3-hydroxy-cis-myristol-7-eoyl-CoA + AMP + Diphosphate in the cytosol. R 3 Hydroxyacid Acyl CoA Synthetase  C141, encoded by k141_147_96.
- 3 oxo 5Z 8Z tetradec dienyl CoA + H+ + Nicotinamide adenine dinucleotide phosphate - reduced <-> 3 hydroxy 5Z 8Z tetradecedienyl CoA + Nicotinamide adenine dinucleotide phosphate in the cytosol. R  Hydroxyacyl CoANADP oxidoreductase, encoded by k141_137_43.
- 3 hydroxy 5Z 8Z tetradecedienyl CoA <-> H2O + Trans cis cis tetradec 2 5 8 trienoyl CoA in the cytosol. 3 hydroxyacyl Coa dehydratase   3R  3 hydroxy 5Z 8Z  tetradecedienyl CoA, encoded by k141_3_1.
- 3 hydroxy 5Z 8Z tetradecedienyl CoA + H2O -> 3 hydroxy 5Z 8Z tetradecedienic acid + Coenzyme A + H+ in the cytosol. R hydroxy acyl CoA thioesterase  C142, encoded by k141_145_47.
- 3 hydroxy 5Z 8Z tetradecedienic acid + ATP + Coenzyme A -> 3 hydroxy 5Z 8Z tetradecedienyl CoA + AMP + Diphosphate in the cytosol. R 3 Hydroxyacid Acyl CoA Synthetase  C142, encoded by k141_147_96.
- 3-Oxohexanoyl-CoA + H+ + Nicotinamide adenine dinucleotide phosphate - reduced <-> (R)-Hydroxyhexanoyl-CoA + Nicotinamide adenine dinucleotide phosphate in the cytosol. 3R  3 Hydroxyacyl CoANADP oxidoreductase (EC 1.1.1.36), encoded by k141_137_43.
- (R)-Hydroxyhexanoyl-CoA <-> H2O + Trans-Hex-2-enoyl-CoA in the cytosol. 3 hydroxyacyl Coa dehydratase   3R  3 hydroxyhexanoyl CoA, encoded by k141_3_1.
- (R)-Hydroxyhexanoyl-CoA + H2O -> 3 hydroxyhexanoic acid + Coenzyme A + H+ in the cytosol. R hydroxy acyl CoA thioesterase  C60, encoded by k141_145_47.
- 3 hydroxyhexanoic acid + ATP + Coenzyme A -> (R)-Hydroxyhexanoyl-CoA + AMP + Diphosphate in the cytosol. R 3 Hydroxyacid Acyl CoA Synthetase  C60, encoded by k141_147_96.
- 3 oxoheptanoyl CoA + H+ + Nicotinamide adenine dinucleotide phosphate - reduced <-> 3 Hydroxyheptanoyl CoA + Nicotinamide adenine dinucleotide phosphate in the cytosol. 3R  3 Hydroxyacyl CoANADP oxidoreductase, encoded by k141_137_43.
- 3 Hydroxyheptanoyl CoA <-> H2O + Hep 2 enoyl CoA in the cytosol. 3 hydroxyacyl Coa dehydratase   3R  3 hydroxyheptanoyl CoA, encoded by k141_3_1.
- 3 Hydroxyheptanoyl CoA + H2O -> 3 hydroxyheptanoic acid + Coenzyme A + H+ in the cytosol. R hydroxy acyl CoA thioesterase  C70, encoded by k141_145_47.
- 3 hydroxyheptanoic acid + ATP + Coenzyme A -> 3 Hydroxyheptanoyl CoA + AMP + Diphosphate in the cytosol. R 3 Hydroxyacid Acyl CoA Synthetase  C70, encoded by k141_147_96.
- 3 Oxononanoyl CoA + H+ + Nicotinamide adenine dinucleotide phosphate - reduced <-> 3 Hydroxynonanoyl CoA + Nicotinamide adenine dinucleotide phosphate in the cytosol. 3R  3 Hydroxyacyl CoANADP oxidoreductase, encoded by k141_137_43.
- 3 Hydroxynonanoyl CoA <-> H2O + Nona 2 enoyl CoA in the cytosol. 3 hydroxyacyl Coa dehydratase   3R  3 hydroxynonanoyl CoA, encoded by k141_3_1.
- 3 Hydroxynonanoyl CoA + H2O -> 3 hydroxynonanoic acid + Coenzyme A + H+ in the cytosol. R hydroxy acyl CoA thioesterase  C90, encoded by k141_145_47.
- 3 hydroxynonanoic acid + ATP + Coenzyme A -> 3 Hydroxynonanoyl CoA + AMP + Diphosphate in the cytosol. R 3 Hydroxyacid Acyl CoA Synthetase  C90, encoded by k141_147_96.
- 3 Oxophenyldecanoyl CoA + H+ + Nicotinamide adenine dinucleotide phosphate - reduced <-> 3 Hydroxyphenyldecanoyl CoA + Nicotinamide adenine dinucleotide phosphate in the cytosol. R  Hydroxyacyl CoANADP oxidoreductase, encoded by k141_137_43.
- 3 Hydroxyphenyldecanoyl CoA <-> H2O + Phenyl deca 2 enoyl CoA in the cytosol. 3 hydroxyacyl Coa dehydratase   3R  3 hydroxyphenyldecanoyl CoA, encoded by k141_3_1.
- 3 Hydroxyphenyldecanoyl CoA + H2O -> 3 Hydroxy 10 phenyldecanoic acid + Coenzyme A + H+ in the cytosol. R hydroxy phenyl acyl CoA thioesterase  Phenyl C100, encoded by k141_145_47.
- 3 Hydroxy 10 phenyldecanoic acid + ATP + Coenzyme A -> 3 Hydroxyphenyldecanoyl CoA + AMP + Diphosphate in the cytosol. R 3 Hydroxyacid Acyl CoA Synthetase  Phenyl C100, encoded by k141_147_96.
- 3 Oxophenylbutanoyl CoA + H+ + Nicotinamide adenine dinucleotide phosphate - reduced <-> 3 Hydroxyphenylbutanoyl CoA + Nicotinamide adenine dinucleotide phosphate in the cytosol. R  Hydroxyacyl CoANADP oxidoreductase, encoded by k141_137_43.
- 3 Hydroxyphenylbutanoyl CoA <-> H2O + 4 Phenyl but 2 enoyl CoA in the cytosol. 3 hydroxyacyl Coa dehydratase   3R  3 hydroxyphenylbutanoyl CoA, encoded by k141_3_1.
- 3 Hydroxyphenylbutanoyl CoA + H2O -> 3 Hydroxyphenylbutanoic acid + Coenzyme A + H+ in the cytosol. R hydroxy phenyl acyl CoA thioesterase  Phenyl C40, encoded by k141_145_47.
- 3 Hydroxyphenylbutanoic acid + ATP + Coenzyme A -> 3 Hydroxyphenylbutanoyl CoA + AMP + Diphosphate in the cytosol. R 3 Hydroxyacid Acyl CoA Synthetase  Phenyl C40, encoded by k141_147_96.
- 3 Oxophenylpentanoyl CoA + H+ + Nicotinamide adenine dinucleotide phosphate - reduced <-> 3 Hydroxyphenylpentanoyl CoA + Nicotinamide adenine dinucleotide phosphate in the cytosol. R  Hydroxyacyl CoANADP oxidoreductase, encoded by k141_137_43.
- 3 Hydroxyphenylpentanoyl CoA <-> H2O + Phenyl pent 2 enoyl CoA in the cytosol. 3 hydroxyacyl Coa dehydratase   3R  3 hydroxyphenylpentanoyl CoA, encoded by k141_3_1.
- 3 Hydroxyphenylpentanoyl CoA + H2O -> 3 Hydroxy 5 phenylpentanoic acic + Coenzyme A + H+ in the cytosol. R hydroxy phenyl acyl CoA thioesterase  Phenyl C50, encoded by k141_145_47.
- 3 Hydroxy 5 phenylpentanoic acic + ATP + Coenzyme A -> 3 Hydroxyphenylpentanoyl CoA + AMP + Diphosphate in the cytosol. R 3 Hydroxyacid Acyl CoA Synthetase  Phenyl C50, encoded by k141_147_96.
- 3 Oxophenylhexanoyl CoA + H+ + Nicotinamide adenine dinucleotide phosphate - reduced <-> 3 Hydroxyphenylhexanoyl CoA + Nicotinamide adenine dinucleotide phosphate in the cytosol. R  Hydroxyacyl CoANADP oxidoreductase, encoded by k141_137_43.
- 3 Hydroxyphenylhexanoyl CoA <-> H2O + Phenyl hexa 2 enoyl CoA in the cytosol. 3 hydroxyacyl Coa dehydratase   3R  3 hydroxyphenylhexanoyl CoA, encoded by k141_3_1.
- 3 Hydroxyphenylhexanoyl CoA + H2O -> 3 Hydroxy 6 phenylhexanoic acid + Coenzyme A + H+ in the cytosol. R hydroxy phenyl acyl CoA thioesterase  Phenyl C60, encoded by k141_145_47.
- 3 Hydroxy 6 phenylhexanoic acid + ATP + Coenzyme A -> 3 Hydroxyphenylhexanoyl CoA + AMP + Diphosphate in the cytosol. R 3 Hydroxyacid Acyl CoA Synthetase  Phenyl C60, encoded by k141_147_96.
- 3 Oxophenylheptanoyl CoA + H+ + Nicotinamide adenine dinucleotide phosphate - reduced <-> 3 Hydroxyphenylheptanoyl CoA + Nicotinamide adenine dinucleotide phosphate in the cytosol. R  Hydroxyacyl CoANADP oxidoreductase, encoded by k141_137_43.
- 3 Hydroxyphenylheptanoyl CoA <-> H2O + Phenyl hepta 2 enoyl CoA in the cytosol. 3 hydroxyacyl Coa dehydratase   3R  3 hydroxyphenylheptanoyl CoA, encoded by k141_3_1.
- 3 Hydroxyphenylheptanoyl CoA + H2O -> 3 Hydroxy 7 phenylheptanoic acid + Coenzyme A + H+ in the cytosol. R hydroxy phenyl acyl CoA thioesterase  Phenyl C70, encoded by k141_145_47.
- 3 Hydroxy 7 phenylheptanoic acid + ATP + Coenzyme A -> 3 Hydroxyphenylheptanoyl CoA + AMP + Diphosphate in the cytosol. R 3 Hydroxyacid Acyl CoA Synthetase  Phenyl C70, encoded by k141_147_96.
- 3 Oxophenyloctanoyl CoA + H+ + Nicotinamide adenine dinucleotide phosphate - reduced <-> 3 Hydroxyphenyloctanoyl CoA + Nicotinamide adenine dinucleotide phosphate in the cytosol. R  Hydroxyacyl CoANADP oxidoreductase, encoded by k141_137_43.
- 3 Hydroxyphenyloctanoyl CoA <-> H2O + Phenyl octa 2 enoyl CoA in the cytosol. 3 hydroxyacyl Coa dehydratase   3R  3 hydroxyphenyloctanoyl CoA, encoded by k141_3_1.
- 3 Hydroxyphenyloctanoyl CoA + H2O -> 3 Hydroxy 8 phenyloctanoic acid + Coenzyme A + H+ in the cytosol. R hydroxy phenyl acyl CoA thioesterase  Phenyl C80, encoded by k141_145_47.
- 3 Hydroxy 8 phenyloctanoic acid + ATP + Coenzyme A -> 3 Hydroxyphenyloctanoyl CoA + AMP + Diphosphate in the cytosol. R 3 Hydroxyacid Acyl CoA Synthetase  Phenyl C80, encoded by k141_147_96.
- 3 Oxophenylnonanoyl CoA + H+ + Nicotinamide adenine dinucleotide phosphate - reduced <-> 3 Hydroxyphenylnonanoyl CoA + Nicotinamide adenine dinucleotide phosphate in the cytosol. R  Hydroxyacyl CoANADP oxidoreductase, encoded by k141_137_43.
- 3 Hydroxyphenylnonanoyl CoA <-> H2O + Phenyl nona 2 enoyl CoA in the cytosol. 3 hydroxyacyl Coa dehydratase   3R  3 hydroxyphenylnonanoyl CoA, encoded by k141_3_1.
- 3 Hydroxyphenylnonanoyl CoA + H2O -> 3 Hydroxy 9 phenylnonanoic acid + Coenzyme A + H+ in the cytosol. R hydroxy phenyl acyl CoA thioesterase  Phenyl C90, encoded by k141_145_47.
- 3 Hydroxy 9 phenylnonanoic acid + ATP + Coenzyme A -> 3 Hydroxyphenylnonanoyl CoA + AMP + Diphosphate in the cytosol. R 3 Hydroxyacid Acyl CoA Synthetase  Phenyl C90, encoded by k141_147_96.
- 3 Oxo 6 acetylthiohexanoyl CoA + H+ + Nicotinamide adenine dinucleotide phosphate - reduced <-> 3 Hydroxy 6 acetylthiohexanoyl CoA + Nicotinamide adenine dinucleotide phosphate in the cytosol. R  Hydroxyacyl CoANADP oxidoreductase, encoded by k141_137_43.
- 3 Hydroxy 6 acetylthiohexanoyl CoA <-> 6 acetylthiohex 2 enoyl CoA + H2O in the cytosol. 3 hydroxyacyl Coa dehydratase   3R  3 hydroxy 6 acetylthiohexanoyl CoA, encoded by k141_3_1.
- 3 Hydroxy 6 acetylthiohexanoyl CoA + H2O -> 3 Hydroxy 6acetylthiohexanoic acid + Coenzyme A + H+ in the cytosol. R hydroxy acetylthio acyl CoA thioesterase  Acetylthio C60, encoded by k141_145_47.
- 3 Hydroxy 6acetylthiohexanoic acid + ATP + Coenzyme A -> 3 Hydroxy 6 acetylthiohexanoyl CoA + AMP + Diphosphate in the cytosol. R 3 Hydroxyacid Acyl CoA Synthetase  Acetylthio C60, encoded by k141_147_96.
- 3 Hydroxyhexadecanoic acid + ATP + Coenzyme A -> 3 Hydroxyhexadecanoyl CoA + AMP + Diphosphate in the cytosol. R 3 Hydroxyacid Acyl CoA Synthetase  C160, encoded by k141_147_96.
- 3 Hydroxyhexadecanoyl CoA <-> H2O + Trans-Hexadec-2-enoyl-CoA in the cytosol. 3 hydroxyacyl Coa dehydratase   3R  3 hydroxyhexadecanoyl CoA, encoded by k141_3_1.
- 3 Hydroxyhexadecanoyl CoA + H2O -> 3 Hydroxyhexadecanoic acid + Coenzyme A + H+ in the cytosol. R hydroxy acyl CoA thioesterase  C160, encoded by k141_145_47.
- 3 Hydroxypentanoic acid + ATP + Coenzyme A -> 3 Hydroxpypentoyl CoA + AMP + Diphosphate in the cytosol. R 3 Hydroxyacid Acyl CoA Synthetase  C50, encoded by k141_147_96.
- 3 Hydroxpypentoyl CoA <-> H2O + Pent-2-enoyl-CoA in the cytosol. 3 hydroxyacyl Coa dehydratase   3R  3 hydroxypentanoyl CoA, encoded by k141_3_1.
- 3 Hydroxpypentoyl CoA + H2O -> 3 Hydroxypentanoic acid + Coenzyme A + H+ in the cytosol. R hydroxy acyl CoA thioesterase  C50, encoded by k141_145_47.
- 3 Hydroxy 4 acetylthiobutanoic acid + ATP + Coenzyme A -> 3 Hydroxy 4 acetylthiobutanyl CoA + AMP + Diphosphate in the cytosol. R 3 Hydroxyacid Acyl CoA Synthetase  Acetylthio C40, encoded by k141_147_96.
- 3 Hydroxy 4 acetylthiobutanyl CoA <-> 4 acetylthiobut 2 enoyl CoA + H2O in the cytosol. 3 hydroxyacyl Coa dehydratase   3R  3 hydroxy 4 acetylthiobutanoyl CoA, encoded by k141_3_1.
- 3 Hydroxy 4 acetylthiobutanyl CoA + H2O -> 3 Hydroxy 4 acetylthiobutanoic acid + Coenzyme A + H+ in the cytosol. R hydroxy acetylthio acyl CoA thioesterase  Acetylthio C40, encoded by k141_145_47.

Genes: k141_147_96, k141_145_47, k141_3_1, k141_137_43